Cell wall biosynthesis in Capnocytophaga granulosa ATCC 51502
Subsystem of AGORA 1.03 Capnocytophaga granulosa ATCC 51502, a genome-scale metabolic model of Capnocytophaga granulosa ATCC 51502. It holds 29 reactions and 14 genes.

1. R07384 (CDPEAS)
   CMP + 2 H+ + Plasmenylethanolamine ⇌ 1-Alkenyl-2-acylglycerol + CDP-ethanolamine(1-)  (cytosol)
   Genes: g.32240.CDS.1067

2. Ethanolamine ammonia-lyase (ETHAAL), EC 4.3.1.7
   Ethanolamine → acetaldehyde + Ammonium  (cytosol)
   Genes: g.32240.CDS.600

3. glucosamine-1-phosphate N-acetyltransferase (G1PACT), EC 2.3.1.157, 2.3.1.4
   Acetyl-CoA + D-Glucosamine 1-phosphate → N-Acetyl-D-glucosamine 1-phosphate + CoA + H+  (cytosol)
   Genes: unknown gene

4. phosphoglucosamine mutase (PGAMT), EC 5.4.2.10
   D-Glucosamine 1-phosphate ⇌ D-Glucosamine 6-phosphate  (cytosol)
   Genes: 641143.3.peg.353

5. Stearoyl-glycerol-3-phosphate O-acyltransferase (SGAT)
   Glycerol 3-phosphate + Stearoyl-CoA (n-C18:0CoA) → 1-octadecanoyl-sn-glycerol 3-phosphate + CoA  (cytosol)
   Genes: unknown gene

6. DTDP-4-Dehydrorhamnose 3, 5-Epimerase (TDPDRE), EC 5.1.3.13
   dTDP-4-dehydro-6-deoxy-alpha-D-glucose(2-) → dTDP-4-dehydro-6-deoxy-L-mannose(2-)  (cytosol)
   Genes: g.32240.CDS.1332

7. myristoyl-lipoteichoic acid synthesis (n=24), linked, N-acetylglucosamine substituted (TECA5S140)
   Myristoyllipoteichoic acid (n=24), linked, unsubstituted + 24 UDP-N-acetyl-alpha-D-glucosamine(2-) ⇌ 24 H+ + Myristoyllipoteichoic acid (n=24), linked, N-acetyl-D-glucosamine + 24 UDP  (cytosol)
   Genes: g.32240.CDS.64

8. palmitoyl-lipoteichoic acid synthesis (n=24), linked, N-acetylglucosamine substituted (TECA5S160)
   Palmitoyllipoteichoic acid (n=24), linked, unsubstituted + 24 UDP-N-acetyl-alpha-D-glucosamine(2-) ⇌ 24 H+ + Palmitoyllipoteichoic acid (n=24), linked, N-acetyl-D-glucosamine + 24 UDP  (cytosol)
   Genes: g.32240.CDS.64

9. stearoyl-lipoteichoic acid synthesis (n=24), linked, N-acetylglucosamine substituted (TECA5S180)
   Stearoyllipoteichoic acid (n=24), linked, unsubstituted + 24 UDP-N-acetyl-alpha-D-glucosamine(2-) ⇌ 24 H+ + Stearoyllipoteichoic acid (n=24), linked, N-acetyl-D-glucosamine + 24 UDP  (cytosol)
   Genes: g.32240.CDS.64

10. anteisopentadecanoyl-lipoteichoic acid synthesis (n=24), linked, N-acetylglucosamine substituted (TECA5SAI15)
   Anteisopentadecanoyllipoteichoic acid (n=24), linked, unsubstituted + 24 UDP-N-acetyl-alpha-D-glucosamine(2-) ⇌ Anteisopentadecanoyllipoteichoic acid (n=24), linked, N-acetyl-D-glucosamine + 24 H+ + 24 UDP  (cytosol)
   Genes: g.32240.CDS.64

11. anteisoheptadecanoyl-lipoteichoic acid synthesis (n=24), linked, N-acetylglucosamine substituted (TECA5SAI17)
   Anteisoheptadecanoyllipoteichoic acid (n=24), linked, unsubstituted + 24 UDP-N-acetyl-alpha-D-glucosamine(2-) ⇌ Anteisoheptadecanoyllipoteichoic acid (n=24), linked, N-acetyl-D-glucosamine + 24 H+ + 24 UDP  (cytosol)
   Genes: g.32240.CDS.64

12. isotetradecanoyl-lipoteichoic acid synthesis (n=24), linked, N-acetylglucosamine substituted (TECA5SI14)
   Isotetradecanoyllipoteichoic acid (n=24), linked, unsubstituted + 24 UDP-N-acetyl-alpha-D-glucosamine(2-) ⇌ 24 H+ + Isotetradecanoyllipoteichoic acid (n=24), linked, N-acetyl-D-glucosamine + 24 UDP  (cytosol)
   Genes: g.32240.CDS.64

13. isopentadecanoyl-lipoteichoic acid synthesis (n=24), linked, N-acetylglucosamine substituted (TECA5SI15)
   Isopentadecanoyllipoteichoic acid (n=24), linked, unsubstituted + 24 UDP-N-acetyl-alpha-D-glucosamine(2-) ⇌ 24 H+ + Isopentadecanoyllipoteichoic acid (n=24), linked, N-acetyl-D-glucosamine + 24 UDP  (cytosol)
   Genes: g.32240.CDS.64

14. isohexadecanoyl-lipoteichoic acid synthesis (n=24), linked, N-acetylglucosamine substituted (TECA5SI16)
   Isohexadecanoyllipoteichoic acid (n=24), linked, unsubstituted + 24 UDP-N-acetyl-alpha-D-glucosamine(2-) ⇌ 24 H+ + Isohexadecanoyllipoteichoic acid (n=24), linked, N-acetyl-D-glucosamine + 24 UDP  (cytosol)
   Genes: g.32240.CDS.64

15. isoheptadecanoyl-lipoteichoic acid synthesis (n=24), linked, N-acetylglucosamine substituted (TECA5SI17)
   Isoheptadecanoyllipoteichoic acid (n=24), linked, unsubstituted + 24 UDP-N-acetyl-alpha-D-glucosamine(2-) ⇌ 24 H+ + Isoheptadecanoyllipoteichoic acid (n=24), linked, N-acetyl-D-glucosamine + 24 UDP  (cytosol)
   Genes: g.32240.CDS.64

16. UDP-N-acetylenolpyruvoylglucosamine reductase (UAPGR), EC 1.3.1.98
   H+ + NADPH + UDP-N-acetyl-3-O-(1-carboxyvinyl)-D-glucosamine → NADP+ + UDP-N-acetylmuramate  (cytosol)
   Genes: g.32240.CDS.8

17. UDP-N-acetylmuramoyl-L-alanine synthetase (UAMAS), EC 6.3.2.8
   L-alanine + ATP + UDP-N-acetylmuramate → ADP + H+ + phosphate + UDP-N-acetylmuramoyl-L-alanine  (cytosol)
   Genes: g.32240.CDS.2216

18. UDP-N-acetylmuramoyl-L-alanyl-D-glutamate synthetase (UAMAGS), EC 6.3.2.9
   ATP + D-Glutamate + UDP-N-acetylmuramoyl-L-alanine → ADP + H+ + phosphate + UDP-N-acetylmuramoyl-L-alanyl-D-glutamate  (cytosol)
   Genes: g.32240.CDS.1494

19. UDP-N-acetylmuramoyl-L-alanyl-D-glutamyl-meso-2,6-diaminopimelate synthetase (UAAGDS), EC 6.3.2.13
   meso-2,6-Diaminoheptanedioate + ATP + UDP-N-acetylmuramoyl-L-alanyl-D-glutamate → ADP + H+ + phosphate + UDP-N-acetylmuramoyl-L-alanyl-D-gamma-glutamyl-meso-2,6-diaminopimelate  (cytosol)
   Genes: g.32240.CDS.1431

20. UDP-N-acetylmuramoyl-L-alanyl-D-glutamyl-meso-2,6-diaminopimeloyl-D-alanyl-D-alanine synthetase (UGMDDS), EC 6.3.2.10
   D-Alanyl-D-alanine + ATP + UDP-N-acetylmuramoyl-L-alanyl-D-gamma-glutamyl-meso-2,6-diaminopimelate → ADP + H+ + phosphate + UDP-N-acetylmuramoyl-L-alanyl-D-glutamyl-meso-2,6-diaminopimeloyl-D-alanyl-D-alanine  (cytosol)
   Genes: g.32240.CDS.1739

21. phospho-N-acetylmuramoyl-pentapeptide-transferase (meso-2,6-diaminopimelate) (PAPPT3), EC 2.7.8.13
   Undecaprenyl phosphate + UDP-N-acetylmuramoyl-L-alanyl-D-glutamyl-meso-2,6-diaminopimeloyl-D-alanyl-D-alanine → Undecaprenyl-diphospho-N-acetylmuramoyl-L-alanyl-D-glutamyl-meso-2,6-diaminopimeloyl-D-alanyl-D-alanine + UMP  (cytosol)
   Genes: g.32240.CDS.1067

22. UDP-N-acetylglucosamine-N-acetylmuramyl-(pentapeptide)pyrophosphoryl-undecaprenol N-acetylglucosamine transferase (UAGPT3), EC 2.4.1.227
   UDP-N-acetyl-alpha-D-glucosamine(2-) + Undecaprenyl-diphospho-N-acetylmuramoyl-L-alanyl-D-glutamyl-meso-2,6-diaminopimeloyl-D-alanyl-D-alanine → H+ + Undecaprenyl-diphospho-N-acetylmuramoyl-(N-acetylglucosamine)-L-ala-D-glu-meso-2,6-diaminopimeloyl-D-ala-D-ala + UDP  (cytosol)
   Genes: g.32240.CDS.1690

23. Peptidoglycan subunit synthesis (PEPGLY)
   Peptidoglycan polymer (n-1 subunits) + H+ + Undecaprenyl-diphospho-N-acetylmuramoyl-(N-acetylglucosamine)-L-ala-D-glu-meso-2,6-diaminopimeloyl-D-ala-D-ala → Peptidoglycan polymer (n subunits) + CO2 + Undecaprenyl diphosphate  (cytosol)
   Genes: g.32240.CDS.2278

24. undecaprenyl-diphosphatase (UDCPDP)
   H2O + Undecaprenyl diphosphate → H+ + phosphate + Undecaprenyl phosphate  (cytosol)
   Genes: g.32240.CDS.1380

25. UDP-N-acetylglucosamine:undecaprenylphosphate N-acetylglucosamine -1-phosphate transferase (ACGAMT)
   UDP-N-acetyl-alpha-D-glucosamine(2-) + Undecaprenyl phosphate → UMP + Undecaprenyl diphospho N-acetyl-glucosamine  (cytosol)
   Genes: g.32240.CDS.64

26. phospho-N-acetylmuramoyl-pentapeptide-transferase (gamma-glutamate) (PAPPT2), EC 2.7.8.13
   UDP-N-acetylmuramoyl-L-alanyl-gamma-D-glutamyl-L-lysyl-D-alanyl-D-alanine + Undecaprenyl phosphate → Undecaprenyl-diphospho-N-acetylmuramoyl-L-alanyl-gamma-D-glutamyl-L-lysyl-D-alanyl-D-alanine + UMP  (cytosol)
   Genes: g.32240.CDS.1067

27. UDP-N-acetylglucosamine-N-acetylmuramyl-(pentapeptide)pyrophosphoryl-undecaprenol N-acetylglucosamine transferase (UAGPT2), EC 2.4.1.227
   Undecaprenyl-diphospho-N-acetylmuramoyl-L-alanyl-gamma-D-glutamyl-L-lysyl-D-alanyl-D-alanine + UDP-N-acetyl-alpha-D-glucosamine(2-) → H+ + Undecaprenyl-diphospho-N-acetylmuramoyl-(N-acetylglucosamine)-L-alanyl-gamma-D-glutamyl-L-lysyl-D-alanyl-D-alanine + UDP  (cytosol)
   Genes: g.32240.CDS.1690

28. Undecaprenyl diphosphate synthase (UDCPDPS), EC 2.5.1, 2.5.1.31, 2.5.1.
   Farnesyl diphosphate + 8 Isopentenyl diphosphate → 8 Diphosphate + Undecaprenyl diphosphate  (cytosol)
   Genes: unknown gene

29. URFGTT, EC 2.1.1.163, 2.1.1.201
   2-Octaprenyl-6-methoxy-1,4-benzoquinone + S-Adenosyl-L-methionine → 2-Octaprenyl-3-methyl-6-methoxy-1,4-benzoquinone + S-Adenosyl-L-homocysteine + H+  (cytosol)
   Genes: g.32240.CDS.1257

Genes: g.32240.CDS.64, g.32240.CDS.1067, g.32240.CDS.600, g.32240.CDS.2278, 641143.3.peg.353, g.32240.CDS.1332, g.32240.CDS.1431, g.32240.CDS.1690, g.32240.CDS.1494, g.32240.CDS.2216, g.32240.CDS.8, g.32240.CDS.1380, g.32240.CDS.1739, g.32240.CDS.1257